Pathway: Pentose phosphate pathway - Bacillus sp. BD59S
KEGG pathway babd00030
Organism: Bacillus sp. BD59S (Prokaryotes > Bacteria > Bacilli > Bacillus)
Derived from the reference map by orthology, which does not show that the pathway is active here.
Only part of this genome's gene assignments is listed here.
Class: Metabolism > Carbohydrate metabolism

Pentose phosphate pathway, non-oxidative phase, fructose-6P => ribose-5P (module M00007, complete in this genome)
Step 1: D-Fructose 6-phosphate + D-Glyceraldehyde 3-phosphate <=> D-Erythrose 4-phosphate + D-Xylulose 5-phosphate (R01067, EC 2.2.1.1). Catalysed by transketolase: tkt (EKQ63_17665), tkt (EKQ63_19370).
Step 2: D-Erythrose 4-phosphate + D-Fructose 6-phosphate <=> Sedoheptulose 7-phosphate + D-Glyceraldehyde 3-phosphate. Reaction R08575.
Step 3: Sedoheptulose 7-phosphate + D-Glyceraldehyde 3-phosphate <=> D-Ribose 5-phosphate + D-Xylulose 5-phosphate (R01641, EC 2.2.1.1). Catalysed by transketolase: tkt.
Step 4: D-Xylulose 5-phosphate <=> D-Ribulose 5-phosphate. Reaction R01529.
Step 5: D-Ribulose 5-phosphate <=> D-Ribose 5-phosphate. D-Ribose 5-phosphate <=> D-Ribulose 5-phosphate (R01056, EC 5.3.1.6). Catalysed by ribose 5-phosphate isomerase A: rpiA (EKQ63_14785); ribose 5-phosphate isomerase B: rpiB (EKQ63_28050).

Pentose phosphate pathway (Pentose phosphate cycle) (module M00004, partly present)
Step 1: beta-D-Glucose 6-phosphate => D-Glucono-1,5-lactone 6-phosphate. Reaction R02736 or R10907.
Step 2: D-Glucono-1,5-lactone 6-phosphate => 6-Phospho-D-gluconate. Reaction R02035.
Step 3: 6-Phospho-D-gluconate => D-Ribulose 5-phosphate. 6-Phospho-D-gluconate + NADP+ <=> D-Ribulose 5-phosphate + CO2 + NADPH + H+ (R01528, EC 1.1.1.44). Catalysed by 6-phosphogluconate dehydrogenase: gnd (EKQ63_12430), gnd (EKQ63_17660). Alternatively: 6-Phospho-D-gluconate + NAD+ <=> D-Ribulose 5-phosphate + CO2 + NADH + H+ (R10221, EC 1.1.1.343). Catalysed by 6-phosphogluconate dehydrogenase: gnd.
Step 4: D-Ribulose 5-phosphate <=> D-Xylulose 5-phosphate. Reaction R01529.
Step 5: From the product of step 3: D-Ribulose 5-phosphate <=> D-Ribose 5-phosphate. Reaction R01056 (rpiA, rpiB), as in step 5 of module M00007.
Step 6: D-Ribose 5-phosphate + D-Xylulose 5-phosphate <=> Sedoheptulose 7-phosphate + D-Glyceraldehyde 3-phosphate. Reaction R01641 (tkt), as in step 3 of module M00007.
Step 7: Sedoheptulose 7-phosphate + D-Glyceraldehyde 3-phosphate <=> D-Erythrose 4-phosphate + D-Fructose 6-phosphate. Reaction R08575.
Step 8: D-Erythrose 4-phosphate + D-Xylulose 5-phosphate <=> D-Fructose 6-phosphate + D-Glyceraldehyde 3-phosphate. Reaction R01067 (tkt), as in step 1 of module M00007.
Step 9: D-Fructose 6-phosphate <=> alpha-D-Glucose 6-phosphate. Reaction R13199.
Step 10: alpha-D-Glucose 6-phosphate <=> beta-D-Glucose 6-phosphate. Reaction R02739.

Further reactions
- D-Fructose 6-phosphate => D-Fructose 1,6-bisphosphate. ATP + D-Fructose 6-phosphate <=> ADP + D-Fructose 1,6-bisphosphate (R00756, EC 2.7.1.11). Catalysed by 6-phosphofructokinase 1: EKQ63_24465.
- D-Fructose 1,6-bisphosphate => D-Fructose 6-phosphate. D-Fructose 1,6-bisphosphate + H2O <=> D-Fructose 6-phosphate + Orthophosphate (R00762, EC 3.1.3.11). Catalysed by fructose-1,6-bisphosphatase II: glpX (EKQ63_26345), glpX (EKQ63_28125).
- D-Gluconic acid => 6-Phospho-D-gluconate. ATP + D-Gluconic acid <=> ADP + 6-Phospho-D-gluconate (R01737, EC 2.7.1.12). Catalysed by gluconokinase: gntK (EKQ63_12420), gntK (EKQ63_17645).
- D-Ribose <=> D-Ribose 5-phosphate. ATP + D-Ribose <=> ADP + D-Ribose 5-phosphate (R01051, EC 2.7.1.15). Catalysed by ribokinase: rbsK (EKQ63_05065).
- alpha-D-Ribose 1-phosphate <=> D-Ribose 5-phosphate (R01057, EC 5.4.2.7). Catalysed by phosphopentomutase: deoB (EKQ63_21715).
- beta-D-Glucose <=> D-Glucono-1,5-lactone. beta-D-Glucose + NAD+ <=> D-Glucono-1,5-lactone + NADH + H+ (R01520, EC 1.1.1.47). Catalysed by glucose 1-dehydrogenase: EKQ63_25085.
- beta-D-Glucose <=> D-Glucono-1,5-lactone. beta-D-Glucose + NADP+ <=> D-Glucono-1,5-lactone + NADPH + H+ (R01521, EC 1.1.1.47). Catalysed by glucose 1-dehydrogenase: EKQ63_25085.
- 2-Deoxy-D-ribose 1-phosphate <=> 2-Deoxy-D-ribose 5-phosphate (R02749, EC 5.4.2.7). Catalysed by phosphopentomutase: deoB.
- Deoxyribose <=> 2-Deoxy-D-ribose 5-phosphate. 2-Deoxy-D-ribose 5-phosphate + ADP <=> Deoxyribose + ATP (R02750, EC 2.7.1.15). Catalysed by ribokinase: rbsK.

Modules complete in this genome
- Pentose phosphate pathway, non-oxidative phase, fructose-6P => ribose-5P (M00007)
